N_pharaonis (ankueken/network_reduction_by_balanced_complexes): Glyoxylate and dicarboxylate metabolism
Organism: an organism or community that the file does not name
7 reactions.
The model file names no subsystems; reactions are grouped by the subsystem or pathway that their identifiers have in BiGG, VMH, KEGG or MetaCyc, so a group may be only a fragment of its pathway.

- 10-Formyltetrahydrofolate + H2O => Tetrahydrofolate + Formate + H+ in the intracellular. 10-Formyltetrahydrofolate amidohydrolase, no gene assigned.
- NAD + Formate => CO2 + NADH in the intracellular. Formate:NAD+ oxidoreductase, no gene assigned.
- Tetrahydrofolate + NAD + Glycine => CO2 + NH3 + NADH + 5-10-Methylenetetrahydrofolate + H+ in the intracellular. glycine synthase, no gene assigned.
- CO2 + NH3 + NADH + 5-10-Methylenetetrahydrofolate + H+ => Tetrahydrofolate + NAD + Glycine in the intracellular. glycine synthase, no gene assigned.
- Isocitrate => Glyoxalate + Succinate in the intracellular. Isocitrate glyoxylate-lyase, no gene assigned.
- 2 H2O2 => 2 H2O + O2 in the intracellular. hydrogen-peroxide:hydrogen-peroxide oxidoreductase, no gene assigned.
- CO2 + NADH => NAD + Formate in the intracellular. Formate:NAD+ oxidoreductase, no gene assigned.